Toluene degradation in Bacteroides uniformis
Subsystem of 820.5511 (emmamglass/PATHGENN), a genome-scale metabolic model of Bacteroides uniformis. It holds 6 reactions and 4 genes.
The model file names no subsystems; reactions are grouped by the subsystem or pathway that their identifiers have in BiGG, VMH, KEGG or MetaCyc, so a group may be only a fragment of its pathway.
The model names genes by KEGG entries, such as thc:TCCBUS3UF1_17280. These are probably homologs, not this organism's own genes.

- 2-Chloro-5-methyl-cis-dienelactone + H2O ⇌ 2-Chloro-5-methylmaleylacetate + H+ in the cytosol. Dienelactone Hydrolase (EC 3.1.1.45), encoded by thc:TCCBUS3UF1_17280 or lgl:AO203_08880.
- 3-Chloro-2-methylmaleylacetate + H+ → 3-Chloro-2-methyldienelactone + H2O in the cytosol. Dienelactone Hydrolase (EC 3.1.1.45), encoded by thc:TCCBUS3UF1_17280 or lgl:AO203_08880.
- 4-Methylmuconolactone → H+ + 3-Methyl-cis,cis-muconate in the cytosol. 4-Methylmuconolactone lyase (decyclizing) (EC 5.5.1.1, 5.5.1.7), encoded by rer:RER_54220.
- 3-Methyl-cis,cis-muconate + H+ ⇌ 3-Methylmuconolactone in the cytosol. muconate cycloisomerase (EC 5.5.1.1), encoded by rer:RER_54220.
- Toluol + NADPH + O2 + H+ → o-Cresol + H2O + NADP in the cytosol. Toluene,NADPH:oxogen oxidoreductase (2-hydroxylating) (EC 1.14.13.7), encoded by agu:AS4_16410.
- NADPH + O2 + H+ + o-Cresol → 3-Methylcatechol + H2O + NADP in the cytosol. o-Cresol,NADPH:oxogen oxidoreductase (2-hydroxylating) (EC 1.14.13.7), encoded by agu:AS4_16410.